Pathway: Nitrogen cycle - Rubellicoccus peritrichatus
KEGG pathway puo01310
Organism: Rubellicoccus peritrichatus (Prokaryotes > Bacteria > Verrucomicrobiota > Rubellicoccus)
Projected from a reference pathway through KEGG orthologs, so not all of it need apply to this organism.
Class: Pathway map

## Reactions
Nitrite => Ammonia. Ammonia + 2 H2O + 6 Oxidized ferredoxin <=> Nitrite + 6 Reduced ferredoxin + 6 H+ (R00790, EC 1.7.7.1). Catalysed by ferredoxin-nitrite reductase: RZN69_14900.
Nitrite => Ammonia. Ammonia + 2 H2O + 6 Ferricytochrome c <=> Nitrite + 6 Ferrocytochrome c + 6 H+ (R05712, EC 1.7.2.2). Catalysed by nitrite reductase (cytochrome c-552): RZN69_05410; cytochrome c nitrite reductase small subunit: nrfH (RZN69_05405).
